Pathway: Butanoate metabolism - Prochlorococcus marinus MIT 9312
KEGG pathway pmi00650
Organism: Prochlorococcus marinus MIT 9312 (Prokaryotes > Bacteria > Cyanobacteriota > Prochlorococcus)
Derived from the reference map by orthology, which does not show that the pathway is active here.
Class: Metabolism > Carbohydrate metabolism

Reactions
* Succinate <=> Fumarate. Quinone + Succinate <=> Hydroquinone + Fumarate (R02164, EC 1.3.5.1). Catalysed by succinate dehydrogenase flavoprotein subunit: PMT9312_1354.
* Pyruvate => (S)-2-Acetolactate. (S)-2-Acetolactate + CO2 <=> 2 Pyruvate (R00226, EC 2.2.1.6). Catalysed by acetolactate synthase I/II/III large subunit: PMT9312_0526; acetolactate synthase I/III small subunit: PMT9312_1253.
